One subsystem of SRR9205626.asm1 (Gibbons-Lab/2021_microbiome_course_data), a genome-scale metabolic model of an organism or community that the file does not name: 11 reactions and 7 genes.
The model file names no subsystems; reactions are grouped by the subsystem or pathway that their identifiers have in BiGG, VMH, KEGG or MetaCyc, so a group may be only a fragment of its pathway.

1. DGTP:pyruvate 2-O-phosphotransferase, cytosol, EC 2.7.1.40
   DGDP + H+ + Phosphoenolpyruvate → DGTP + Pyruvate  (cytosol)
   Genes: k141_10_293

2. ANTDR
   ATP + Reduced FMN → DATP + FMN C17H19N4O9P + H2O  (cytosol)
   Genes: k141_36_28

3. AP3S
   ADP + ATP + 4 H+ → P1,P3-Bis(5-adenosyl) triphosphate + Diphosphate  (cytosol)
   Genes: k141_84_284

4. TPHAP
   H2O + P1,P3-Bis(5-adenosyl) triphosphate → ADP + AMP + 5 H+  (cytosol)

5. ATAH_1
   Allantoate + H2O ⇌ (-)-Ureidoglycolate + Urea  (cytosol)

6. Deoxyguanosine kinase, EC 2.7.1.113, 2.7.1.145, 2.7.1.74
   ATP + Deoxyguanosine → ADP + DGMP + H+  (cytosol)
   Genes: k141_36_12

7. GDPDPKE
   ATP + GTP + 6 H+ → AMP + PppGpp  (cytosol)
   Genes: k141_96_184

8. PPGPPDPE
   H2O + PppGpp → GTP + 7 H+ + Diphosphate  (cytosol)
   Genes: k141_96_184

9. Nucleoside diphosphate kinase  ATPIDP, EC 2.7.4.6
   ATP + IDP ⇌ ADP + ITP  (cytosol)
   Genes: k141_78_58 or k141_96_90

10. RNTR2_2
   Reduced FMN + GTP → DGTP + FMN C17H19N4O9P + H2O  (cytosol)
   Genes: k141_36_28

11. DATP:pyruvate O2-phosphotransferase Purine metabolism EC:2.7.1.40
   DADP + H+ + Phosphoenolpyruvate → DATP + Pyruvate  (cytosol)
   Genes: k141_10_293

Subsystem: Purine metabolism